Aflatoxin biosynthesis in Vibrio fischeri (strain MJ11)
Subsystem of Path2Models BMID000000140554, a genome-scale metabolic model of Vibrio fischeri (strain MJ11). It holds 1 reaction and 4 genes.
The model assigns no subsystems; reactions are grouped by the KEGG pathway of their KEGG reaction, so a group may be only a fragment of its pathway. Arrows are two-way because the pipeline did not curate directions.

1. Acetyl-CoA:carbon-dioxide ligase (ADP-forming) (MNXR358_i), EC 6.4.1.2
   H(+) + malonyl-CoA(5-) + ADP + phosphate ⇌ acetyl-CoA(4-) + ATP + bicarbonate  (intracellular)
   Genes: VFMJ11_1820 or VFMJ11_2080 or VFMJ11_2505 or VFMJ11_2506